One subsystem of Fischerella-sp-NIES-3754 (paromita98/RECONSTRUCTION-OF-GENOME-SCALE-METABOLIC-MODEL), a genome-scale metabolic model of an organism or community that the file does not name: 3 reactions.

1. Chloroacetic acid halidohydrolase, EC 3.8.1.3
   H2O + Chloroacetic acid <=> H+ + Glycolate + Cl-  (cytosol)

2. rxn02050, EC 3.8.1.3
   H+ + Glycolate + F- <=> H2O + HFA  (cytosol)

3. Haloacetate halidohydrolase, EC 3.8.1.3
   H2O + Haloacetate <=> H+ + Glycolate + Halide  (cytosol)

Subsystem: fluoroacetate degradation